Citric Acid Cycle in Escherichia coli str. K-12 substr. MG1655
Subsystem of ecoli-GEM (hongzhonglu/AlphaGEM), a genome-scale metabolic model of Escherichia coli str. K-12 substr. MG1655. It holds 13 reactions and 22 genes.
The model file names no subsystems; reactions are grouped by the subsystem or pathway that their identifiers have in BiGG, VMH, KEGG or MetaCyc, so a group may be only a fragment of its pathway.

1. fumarate reductase, EC 1.3.99.1
   Fumarate + 2-Demethylmenaquinol 8 -> Succinate + 2-Demethylmenaquinone 8  (cytoplasm)
   Genes: frdC and frdD and frdB and frdA

2. succinyl-CoA synthetase (ADP-forming)
   Succinate + ATP + CoA <-> Phosphate + ADP + Succinyl-CoA  (cytoplasm)
   Genes: sucD and sucC

3. fumarase, EC 4.2.1.2
   H2O + Fumarate <-> L-Malate  (cytoplasm)
   Genes: fumA or fumB or fumC

4. malate dehydrogenase, EC 1.1.1.299, 1.1.1.37
   L-Malate + NAD+ <-> Oxaloacetate + H+ + NADH  (cytoplasm)
   Genes: mdh

5. citrate synthase, EC 2.3.3.1, 2.3.3.16, 2.3.3.3
   H2O + Oxaloacetate + Acetyl-CoA -> Citrate + H+ + CoA  (cytoplasm)
   Genes: gltA

6. Citrate lyase, EC 4.1.3.6
   Citrate -> Oxaloacetate + Acetate  (cytoplasm)
   Genes: citX and citD and citE and citF

7. aconitase (half-reaction A, Citrate hydro-lyase)
   Citrate <-> acon__C + H2O  (cytoplasm)
   Genes: acnB or acnA

8. aconitase (half-reaction B, Isocitrate hydro-lyase), EC 4.2.1.3
   acon__C + H2O <-> Isocitrate  (cytoplasm)
   Genes: acnB or acnA

9. isocitrate dehydrogenase (NADP), EC 1.1.1.42
   NADP+ + Isocitrate <-> CO2 + 2-Oxoglutarate + NADPH  (cytoplasm)
   Genes: icd

10. 2-Oxoglutarate dehydrogenase, EC 1.2.1.52, 1.2.4.2, 1.8.1.4
   2-Oxoglutarate + CoA + NAD+ -> CO2 + Succinyl-CoA + NADH  (cytoplasm)
   Genes: sucB and lpd and sucA

11. Malate dehydrogenase (menaquinone 8 as acceptor)
   L-Malate + Menaquinone 8 -> Oxaloacetate + Menaquinol 8  (cytoplasm)
   Genes: mqo

12. fumarate reductase
   Fumarate + Menaquinol 8 -> Succinate + Menaquinone 8  (cytoplasm)
   Genes: frdC and frdD and frdB and frdA

13. Malate dehydrogenase (ubiquinone 8 as acceptor)
   L-Malate + Ubiquinone-8 -> Oxaloacetate + Ubiquinol-8  (cytoplasm)
   Genes: mqo

Genes: gltA, icd, frdC, frdD, frdB, frdA, mdh, fumA, fumB, fumC, citX, citD, citE, citF, sucB, lpd, sucA, mqo, sucD, sucC, acnB, acnA